One subsystem of Path2Models BMID000000141599, a genome-scale metabolic model of Ailuropoda melanoleuca: 8 reactions and 11 genes.
The model assigns no subsystems; reactions are grouped by the KEGG pathway of their KEGG reaction, so a group may be only a fragment of its pathway. Arrows are two-way because the pipeline did not curate directions.

- UDP + MNXM9291 <-> UDP-N-acetyl-alpha-D-galactosamine + MNXM9256 in the intracellular. MNXR59973_i (EC 2.4.1.175), encoded by CHSY1 or CSGALNACT1 or CHSY3 or CSGALNACT2.
- UDP + MNXM9256 <-> UDP-alpha-D-glucuronate(3-) + MNXM9285 in the intracellular. MNXR59972_i (EC 2.4.1.226), encoded by CHSY1 or CHPF2 or CHSY3.
- UDP + MNXM9285 <-> UDP-N-acetyl-alpha-D-galactosamine + 3-beta-D-Glucuronosyl-3-beta-D-galactosyl-4-beta-D-galactosyl-O-beta-D-xylosylprotein in the intracellular. MNXR59970_i (EC 2.4.1.174), encoded by CSGALNACT1 or CSGALNACT2.
- UDP + 3-beta-D-Glucuronosyl-3-beta-D-galactosyl-4-beta-D-galactosyl-O-beta-D-xylosylprotein <-> 3-beta-D-Galactosyl-4-beta-D-galactosyl-O-beta-D-xylosylprotein + UDP-alpha-D-glucuronate(3-) in the intracellular. UDPglucuronate:3-beta-D-galactosyl-4-beta-D-galactosyl-O-beta-D-xylosylprotein D-glucuronosyltransferase (EC 2.4.1.135), encoded by B3GAT3.
- UDP + 3-beta-D-Galactosyl-4-beta-D-galactosyl-O-beta-D-xylosylprotein <-> UDP-alpha-D-galactose + MNXM9277 in the intracellular. MNXR59969_i (EC 2.4.1.134), encoded by B3GALT6.
- UDP + MNXM9277 <-> UDP-alpha-D-galactose + D-Xylosylprotein in the intracellular. MNXR59968_i (EC 2.4.1.133), encoded by B4GALT7.
- H(+) + UDP + D-Xylosylprotein <-> UDP-alpha-D-xylose + Protein serine in the intracellular. MNXR59967_i (EC 2.4.2.26), encoded by XYLT1 or XYLT2.
- Chondroitin <-> Dermatan in the intracellular. Chondroitin-D-glucuronate 5-epimerase (EC 5.1.3.19), encoded by DSE.

Subsystem: Glycosaminoglycan biosynthesis - chondroitin sulfate / dermatan sulfate